iML1515_trimmed (MathCancer/PhysiCell): Citric Acid Cycle
Organism: Escherichia coli str. K-12 substr. MG1655
14 reactions and 22 genes.
The model file names no subsystems; reactions are grouped by the subsystem or pathway that their identifiers have in BiGG, VMH, KEGG or MetaCyc, so a group may be only a fragment of its pathway.

1. Fumarate reductase, EC 1.3.99.1
   2-Demethylmenaquinol 8 + Fumarate → 2-Demethylmenaquinone 8 + Succinate  (cytosol)
   Genes: frdC [b4152] and frdD [b4151] and frdB [b4153] and frdA [b4154]
   MetaNetX MNXR99639

2. Succinyl-CoA synthetase (ADP-forming), EC 6.2.1.5
   ATP + CoA + Succinate ⇌ ADP + Phosphate + Succinyl-CoA  (cytosol)
   Genes: sucD [b0729] and sucC [b0728]
   Rhea 17664, 17663; KEGG R00405; MetaNetX MNXR104635

3. Fumarase, EC 4.2.1.2
   Fumarate + H2O ⇌ L-Malate  (cytosol)
   Genes: fumA [b1612] or fumB [b4122] or fumC [b1611]
   Rhea 12463, 12461; KEGG R01082; MetaNetX MNXR99705

4. Malate dehydrogenase, EC 1.1.1.37, 1.1.1.299
   L-Malate + NAD+ ⇌ H+ + NADH + Oxaloacetate  (cytosol)
   Genes: mdh [b3236]
   Rhea 21432, 21433; KEGG R00342; MetaNetX MNXR101439

5. Citrate synthase, EC 2.3.3.16, 2.3.3.1, 2.3.3.3
   Acetyl-CoA + H2O + Oxaloacetate → Citrate + CoA + H+  (cytosol)
   Genes: gltA [b0720]
   Rhea 16847, 16846; KEGG R00351; MetaNetX MNXR96920

6. Citrate lyase, EC 4.1.3.6
   Citrate → Acetate + Oxaloacetate  (cytosol)
   Genes: citX [b0614] and citD [b0617] and citE [b0616] and citF [b0615]
   Rhea 10763, 10762; KEGG R00362; MetaNetX MNXR96731

7. Aconitase (half-reaction A, Citrate hydro-lyase), EC 4.2.1.3
   Citrate ⇌ Cis-Aconitate + H2O  (cytosol)
   Genes: acnB [b0118] or acnA [b1276]
   Rhea 10230, 10229; KEGG R01325; MetaNetX MNXR95386

8. Aconitase (half-reaction B, Isocitrate hydro-lyase), EC 4.2.1.3
   Cis-Aconitate + H2O ⇌ Isocitrate  (cytosol)
   Genes: acnB [b0118] or acnA [b1276]
   Rhea 22145, 22144; KEGG R01900; MetaNetX MNXR95387

9. Isocitrate dehydrogenase (NADP), EC 1.1.1.42
   Isocitrate + NADP+ ⇌ 2-Oxoglutarate + CO2 + NADPH  (cytosol)
   Genes: icd [b1136]
   Rhea 19629, 19630; KEGG R00267; MetaNetX MNXR100781

10. 2-Oxogluterate dehydrogenase, EC 1.2.1.52, 2.3.1.61, 1.8.1.4, 1.2.4.2
   2-Oxoglutarate + CoA + NAD+ → CO2 + NADH + Succinyl-CoA  (cytosol)
   Genes: sucB [b0727] and lpd [b0116] and sucA [b0726]
   Rhea 27789, 27788; KEGG R08549; MetaNetX MNXR95655

11. Malate dehydrogenase (menaquinone 8 as acceptor)
   L-Malate + Menaquinone 8 → Menaquinol 8 + Oxaloacetate  (cytosol)
   Genes: mqo [b2210]
   Rhea 29090, 29089; MetaNetX MNXR101441

12. Fumarate reductase
   Fumarate + Menaquinol 8 → Menaquinone 8 + Succinate  (cytosol)
   Genes: frdC [b4152] and frdD [b4151] and frdB [b4153] and frdA [b4154]
   Rhea 29216, 29215; MetaNetX MNXR99637

13. Malate dehydrogenase (ubiquinone 8 as acceptor)
   L-Malate + Ubiquinone-8 → Oxaloacetate + Ubiquinol-8  (cytosol)
   Genes: mqo [b2210]
   Rhea 29084, 29086; MetaNetX MNXR101440

14. Malate oxidase, EC 1.1.5.4
   L-Malate + O2 → Hydrogen peroxide + Oxaloacetate  (cytosol)
   Rhea 10513, 10512; KEGG R00360; MetaNetX MNXR101715